Lactobacillus rhamnosus strain Lrh42 (Tjmoutinho/Lactobacillus): Valine, leucine and isoleucine degradation
Organism: Lacticaseibacillus rhamnosus
4 reactions and 2 genes.
The model file names no subsystems; reactions are grouped by the subsystem or pathway that their identifiers have in BiGG, VMH, KEGG or MetaCyc, so a group may be only a fragment of its pathway.

reaction | equation | compartment | EC | gene rule | PMID
rxn01575_c: L-Isoleucine:2-oxoglutarate aminotransferase | 2-Oxoglutarate + L-Isoleucine ⇌ L-Glutamate + 3MOP | cytosol | 2.6.1.42 | 47715_._172_._peg_._1828 | -
rxn00903_c: L-Valine:2-oxoglutarate aminotransferase | 2-Oxoglutarate + L-Valine ⇌ L-Glutamate + 3-Methyl-2-oxobutanoate | cytosol | 2.6.1.42, 2.6.1.6 | 47715_._172_._peg_._1828 | -
rxn00806_c: L-Leucine:2-oxoglutarate aminotransferase | 2-Oxoglutarate + L-Leucine ⇌ L-Glutamate + 4MOP | cytosol | 2.6.1.42, 2.6.1.6, 2.6.1.67 | 47715_._172_._peg_._1828 | -
rxn00676_c: acetyl-CoA:propanoyl-CoA 2-C-acetyltransferase | Acetyl-CoA + Propionyl-CoA ⇌ CoA + 2-Methylacetoacetyl-CoA | cytosol | 2.3.1.16, 2.3.1.9 | 47715_._172_._peg_._1910 | -

Genes: 47715_._172_._peg_._1828, 47715_._172_._peg_._1910